Lactobacillus salivarius strain An128 (Tjmoutinho/Lactobacillus): Streptomycin biosynthesis
Organism: Ligilactobacillus salivarius
7 reactions and 8 genes.
The model file names no subsystems; reactions are grouped by the subsystem or pathway that their identifiers have in BiGG, VMH, KEGG or MetaCyc, so a group may be only a fragment of its pathway.

- Glucose-1-phosphate + TTP <-> PPi + dTDPglucose in the cytosol. dTTP:alpha-D-glucose-1-phosphate thymidylyltransferase (EC 2.7.7.24), encoded by 1624__SBML_DOTMSBML_DOT__peg_._137.
- dTDPglucose -> H2O + dTDP-4-oxo-6-deoxy-D-glucose in the cytosol. dTDPglucose 4,6-hydro-lyase (EC 4.2.1.46), encoded by 1624__SBML_DOTMSBML_DOT__peg_._139.
- dTDP-4-oxo-6-deoxy-D-glucose <-> dTDP-4-oxo-L-rhamnose in the cytosol. dTDP-4-dehydro-6-deoxy-D-glucose 3,5-epimerase (EC 5.1.3.13), encoded by 1624__SBML_DOTMSBML_DOT__peg_._138.
- NADP + dTDP-rhamnose <-> NADPH + H+ + dTDP-4-oxo-L-rhamnose in the cytosol. dTDP-6-deoxy-L-mannose:NADP+ 4-oxidoreductase (EC 1.1.1.133), encoded by 1624__SBML_DOTMSBML_DOT__peg_._140 or 1624__SBML_DOTMSBML_DOT__peg_._140.
- H2O + Inositol 3-phosphate -> Phosphate + L-Inositol in the cytosol. 1D-myo-Inositol 3-phosphate phosphohydrolase (EC 3.1.3.25), encoded by 1624__SBML_DOTMSBML_DOT__peg_._791.
- ATP + Streptomycin <-> ADP + Streptomycin 6-phosphate in the cytosol. ATP:streptomycin 6-phosphotransferase (EC 2.7.1.72), encoded by 1624__SBML_DOTMSBML_DOT__peg_._540 or 1624__SBML_DOTMSBML_DOT__peg_._67.
- ATP + D-Glucose <-> ADP + H+ + D-glucose-6-phosphate in the cytosol. ATP:D-glucose 6-phosphotransferase (EC 2.7.1.1, 2.7.1.2), encoded by 1624__SBML_DOTMSBML_DOT__peg_._574.